Sulfur metabolism in Bacillus atrophaeus Detrick 2
Subsystem of AGORA2 Bacillus atrophaeus Detrick 2, a genome-scale metabolic model of Bacillus atrophaeus Detrick 2, version 2.01. It holds 9 reactions and 25 genes.

reaction | equation | compartment | EC | gene rule | PMID
ACOASL: S-Alkyl-L-cysteine S-oxide alkyl-sulfenate-lyase | S-Alkyl-L-cysteine S-oxide <-> 2-aminoacrylic acid + Alkyl sulfenate | cytosol | - | BATRDET2_RS08320 or BATRDET2_RS05395 or WP_003327181.1 | -
APSRmq: Adenosine phosphosulfate reductase (Menaquinol) | Menaquinol 8 + Phosphoadenosine phosphosulfate -> 2 proton + Menaquinone 8 + adenosine 3,5-bismonophosphate(4-) + Sulfite | cytosol | 1.8.4.8 | 720557.3.1050_12.peg or 720557.3.3739_12.peg | -
SULRi: sulfite reductase (NADPH2) | 5 proton + 3 Nicotinamide adenine dinucleotide phosphate - reduced + Sulfite -> 3 Water + Hydrogen sulfide + 3 Nicotinamide adenine dinucleotide phosphate | cytosol | 1.8.1.2 | 720557.3.2241_15.peg or 720557.3.2242_14.peg | -
TSULST: Thiosulfate thiol sulfurtransferase | 2 Reduced glutathione + thiosulfate(2-) <-> Oxidized glutathione + Hydrogen sulfide + Sulfite | cytosol | - | WP_003327024.1 or WP_003325257.1 or BATRDET2_RS03780 or WP_003325308.1 or BATRDET2_RS15940 or BATRDET2_RS18755 | -
H2O2OR: thiol-containing-reductant:hydroperoxide oxidoreductase | 2 Aryl thiol + Hydroperoxide <-> Water + alcohol + Oxidized thiol-containing reductant (R-S-S-R) | cytosol | - | WP_004430644.1 or WP_003327384.1 or ahpC [WP_003326173.1] | -
MESAAOR: 2-mercaptoethanesulfonate,acetoacetate:NADP+ oxidoreductase | Acetoacetate + Coenzyme M + Nicotinamide adenine dinucleotide phosphate <-> Carbon dioxide + Nicotinamide adenine dinucleotide phosphate - reduced + 2-(2-Oxopropylthio)ethanesulfonate | cytosol | - | trxB [WP_003326791.1] | -
TFMO2: FMN-dependent monooxygenase taurine | Reduced FMN + O2 + Taurine -> Aminoacetaldehyde + FMN + Water + proton + Sulfite | cytosol | - | WP_013390448.1 or BATRDET2_RS10680 | -
PAAMOR: AMP,sulfite:thioredoxin-disulfide oxidoreductase(adenosine-5-phosphosulfate-forming) | Water + Phosphoadenosine phosphosulfate + Reduced thioredoxin -> AMP + 2 proton + hydrogenphosphate + Sulfite + Oxidized thioredoxin | cytosol | 1.8.4.10 | (BATRDET2_RS04910 or BATRDET2_RS17675) and (BATRDET2_RS04910 or BATRDET2_RS17675) | -
TRDR: Thioredoxin Reductase (NADPH) | proton + Nicotinamide adenine dinucleotide phosphate - reduced + Oxidized thioredoxin -> Nicotinamide adenine dinucleotide phosphate + Reduced thioredoxin | cytosol | 1.6.4.5, 1.8.1.9 | BATRDET2_RS00225 or BATRDET2_RS14835 or BATRDET2_RS16240 or BATRDET2_RS01625 | -